One subsystem of AGORA2 Streptococcus mutans TCI 78, a genome-scale metabolic model of Streptococcus mutans TCI 78, version 2.01: 168 reactions and 119 genes.

1. Demand for ATP, Cytosolic
   ATP + H2O -> ADP + H+ + phosphate  (cytosol)

2. DNA replication
   -> DNA replication  (cytosol)
   Genes: K5C_RS0105475 and K5C_RS0102655 and (topA or K5C_RS0104490) and K5C_RS0106785 and (K5C_RS0105055 or WP_019317700.1) and unknown gene and (dnaA or K5C_RS0100005) and K5C_RS0102825 and (WP_024784947.1 or K5C_RS0103670) and (K5C_RS0105775 or WP_025983485.1 or WP_019321260.1) and K5C_RS0102145 and unknown gene and K5C_RS0107470 and K5C_RS0106930 and K5C_RS0108535 and K5C_RS0107085 and K5C_RS0100010 and K5C_RS0107700 and K5C_RS0107705 and (K5C_RS0108340 or WP_002263999.1 or I6L88_RS00510) and K5C_RS0105460 and K5C_RS0105400 and K5C_RS0105320

3. Protein biosynthesis
   -> Protein biosynthesis  (cytosol)
   Genes: (WP_002272851.1 or K5C_RS0102150) and K5C_RS0105945 and K5C_RS0100500 and K5C_RS0109035 and K5C_RS0100665 and K5C_RS0100645 and K5C_RS0109005 and K5C_RS0109065 and K5C_RS0109540 and K5C_RS0101500 and K5C_RS0109015 and K5C_RS0103810 and K5C_RS0108960 and K5C_RS0108970 and K5C_RS0108155 and K5C_RS0101450 and K5C_RS0108920 and K5C_RS0106780 and K5C_RS0108950 and K5C_RS0109030 and K5C_RS0108965 and K5C_RS0109405 and K5C_RS0109645 and K5C_RS0107105 and unknown gene and K5C_RS0107355 and K5C_RS0101990 and K5C_RS0108995 and K5C_RS0103800 and K5C_RS0103455 and (K5C_RS0108665 or K5C_RS0109410 or K5C_RS0107220) and K5C_RS0108345 and K5C_RS0109025 and unknown gene and K5C_RS0108640 and K5C_RS0105825 and K5C_RS0103145 and K5C_RS0105875 and (WP_002268097.1 or K5C_RS0100055) and K5C_RS0108925 and K5C_RS0103140 and K5C_RS0104295 and K5C_RS0103655 and K5C_RS0108955 and K5C_RS0109395 and K5C_RS0109010 and K5C_RS0101590 and K5C_RS0109375 and unknown gene and K5C_RS0108865 and K5C_RS0101595 and K5C_RS0101995 and K5C_RS0107955 and K5C_RS0102940 and K5C_RS0108905 and K5C_RS0106770 and K5C_RS0108990 and K5C_RS0100725 and (K5C_RS0109390 or K5C_RS0108160) and K5C_RS0105120 and K5C_RS0104290 and K5C_RS0102520 and K5C_RS0109000 and K5C_RS0109560 and K5C_RS0108980 and K5C_RS0108975 and K5C_RS0103885 and unknown gene and K5C_RS0108150 and K5C_RS0108915 and unknown gene and K5C_RS0108445 and K5C_RS0100720 and K5C_RS0107300 and K5C_RS0108945 and K5C_RS0108335 and K5C_RS0108985

4. RNA transcription
   -> RNA transcription  (cytosol)
   Genes: K5C_RS0101880 and K5C_RS0108850 and K5C_RS0108855 and (K5C_RS0101480 or WP_002262511.1) and K5C_RS0108910 and K5C_RS0103675 and K5C_RS0103900 and (rnc or K5C_RS0106790) and K5C_RS0106800 and K5C_RS0106805 and K5C_RS0104030 and unknown genes

Boundary reactions, cytosol, leaves the system: 2-(Hydroxymethyl)phenol; 4-Hydroxy-benzyl alcohol; 5-deoxyribose; 5-Methylthio-D-ribose; Hydroquinone; teichuronic acid (GlcA + GalNac, 45 repeating unit).

Boundary reactions, cytosol, both ways: 4,5-dihydroxy-2,3-pentanedione; Produced biomass; Peptidoglycan polymer (n-1 subunits).

Boundary reactions, extracellular space, both ways: 4-Aminobenzoate; 7-Aminoclonazepam; chenodeoxycholate; L-cysteate(1-); Acetate; Acetaldehyde; N-acetyl-D-glucosamine; (R)-Acetoin; Adenine; L-alanine; L-alanyl-L-aspartate; L-alanyl-L-glutamine; L-alanyl-L-glutamate; L-alanylglycine; L-alanyl-L-histidine; L-alanyl-L-leucine; L-alanyl-L-threonine; 7-Amino Nitrozepam; L-arabinose; Arbutin; L-arginine; Arsenobetaine; L-aspartate; Biotin; butanesulfonate; benzoate; Benzamide; calcium(2+); Cadmium; cellobiose; L-cysteinylglycine; Chloramphenicol; Choline; Cholate; Choline sulfate; Citrate; Chloride; Carbon dioxide; Co2+; L-Carnitine; crotonobetaine; Cu2+; L-cysteine; Clonazepam; deoxycholic acid; Gemcitabine; 2,2-Difluorodeoxyuridine; glycochenodeoxycholate; Diacetyl; ethanesulfonate; Ethanol; Fe2+; Fe3+; Ferrichrome; Folate; Formate; D-Fructose; Fumarate; D-Galactose; galactitol; D-Glucosamine; gamma-butyrobetaine; glycocholate; D-glucose; L-glutamine; L-glutamate; Glycine; Glycyl-L-asparagine; Glycyl-L-aspartate; glycine betaine; Gly-Cys; Glycyl-L-glutamine; Glycyl-L-glutamate; Glycylleucine; Glycyl-L-methionine; Glycylphenylalanine; Glycylproline; Glycyl-L-tyrosine; Guanine; proton; Water; Hydrogen sulfide; hexanesulfonate; Hg2+; L-histidine; Hypoxanthine; L-isoleucine; Chicory inulin; Isethionic acid; potassium; Kestose (2 fru, 1 glc inulin-type fructo-oligosaccharide); Kestopentaose (4 fru, 1 glc inulin-type fructo-oligosaccharide); Kestotetraose (3 fru, 1 glc inulin-type fructo-oligosaccharide); L-lactate; Lactose; L-leucine; L-lysine; Maltose; Maltohexaose; maltotriose; D-Mannose; mannotriose (beta-1,4); Melibiose; D-Methionine; L-methionine; L-methionyl-L-alanine; L-methionine-R-sulfoxide; L-Methionine Sulfoxide; magnesium; Mn2+; D-Mannitol; 3-(n-Morpholino)Propanesulfonic Acid; Menaquinone 7; methanesulfonate; Nicotinate; Nicotinamide; Nitrosochloramphenicol; Ammonium; NMN; Nitrazepam, Benzalin, Neozepam; O2; Lead; L-phenylalanine; Protoheme; hydrogenphosphate; (R)-Pantothenate; L-proline; Putrescine; Pyridoxamine; Raffinose; Riboflavin; Salicin; D-glucitol; L-serine; sulfate; Spermidine; starch, structure 1 (1,6-{7[1,4-Glc], 4[1,4-Glc]}); starch, structure 2 (1,6-{2[1,4-Glc], [1,4-Glc]}); Stachyose; Succinate; Sucrose; sulfoacetate; Taurine; taurocholate; taurochenodeoxycholate; Taurodeoxycholic acid; Thiamin; L-threonine; Trehalose; L-tryptophan.

Boundary reactions, extracellular space, both ways: L-tyrosine; uracil; L-valine; xylitol; Zinc.

Genes: K5C_RS0105475, K5C_RS0102655, topA, K5C_RS0104490, K5C_RS0106785, K5C_RS0105055, WP_019317700.1, dnaA, K5C_RS0100005, K5C_RS0102825, WP_024784947.1, K5C_RS0103670, K5C_RS0105775, WP_025983485.1, WP_019321260.1, K5C_RS0102145, K5C_RS0107470, K5C_RS0106930, K5C_RS0108535, K5C_RS0107085, K5C_RS0100010, K5C_RS0107700, K5C_RS0107705, K5C_RS0108340, WP_002263999.1, I6L88_RS00510, K5C_RS0105460, K5C_RS0105400, K5C_RS0105320, WP_002272851.1, K5C_RS0102150, K5C_RS0105945, K5C_RS0100500, K5C_RS0109035, K5C_RS0100665, K5C_RS0100645, K5C_RS0109005, K5C_RS0109065, K5C_RS0109540, K5C_RS0101500, K5C_RS0109015, K5C_RS0103810, K5C_RS0108960, K5C_RS0108970, K5C_RS0108155, K5C_RS0101450, K5C_RS0108920, K5C_RS0106780, K5C_RS0108950, K5C_RS0109030, K5C_RS0108965, K5C_RS0109405, K5C_RS0109645, K5C_RS0107105, K5C_RS0107355, K5C_RS0101990, K5C_RS0108995, K5C_RS0103800, K5C_RS0103455, K5C_RS0108665, K5C_RS0109410, K5C_RS0107220, K5C_RS0108345, K5C_RS0109025, K5C_RS0108640, K5C_RS0105825, K5C_RS0103145, K5C_RS0105875, WP_002268097.1, K5C_RS0100055, K5C_RS0108925, K5C_RS0103140, K5C_RS0104295, K5C_RS0103655, K5C_RS0108955, K5C_RS0109395, K5C_RS0109010, K5C_RS0101590, K5C_RS0109375, K5C_RS0108865, K5C_RS0101595, K5C_RS0101995, K5C_RS0107955, K5C_RS0102940, K5C_RS0108905, K5C_RS0106770, K5C_RS0108990, K5C_RS0100725, K5C_RS0109390, K5C_RS0108160, K5C_RS0105120, K5C_RS0104290, K5C_RS0102520, K5C_RS0109000, K5C_RS0109560, K5C_RS0108980, K5C_RS0108975, K5C_RS0103885, K5C_RS0108150, K5C_RS0108915, K5C_RS0108445, K5C_RS0100720, K5C_RS0107300, K5C_RS0108945, K5C_RS0108335, K5C_RS0108985, K5C_RS0101880, K5C_RS0108850, K5C_RS0108855, K5C_RS0101480, WP_002262511.1, K5C_RS0108910, K5C_RS0103675, K5C_RS0103900, rnc, K5C_RS0106790, K5C_RS0106800, K5C_RS0106805, K5C_RS0104030

Subsystem: Exchange/demand reaction